Fatty acid biosynthesis in Escherichia coli EPEC C342 62
Subsystem of AGORA2 Escherichia coli EPEC C342 62, a genome-scale metabolic model of Escherichia coli EPEC C342 62, version 2.01. It holds 3 reactions and 2 genes.

reaction | equation | compartment | EC | gene rule | PMID
HOPC4OR: 3-Hydroxy-OPC4-CoA :NAD+ Oxidoreductase | 3-Hydroxy-OPC4-CoA + NAD+ ⇌ 3-Oxo-OPC4-CoA + H+ + NADH | cytosol | - | BE74_RS10615 or BE74_RS02450 | -
HOPC6OR: 3-Hydroxy-OPC6-CoA:NAD+ Oxidoreductase | 3-Hydroxy-OPC6-CoA + NAD+ ⇌ 3-Oxo-OPC6-CoA + H+ + NADH | cytosol | - | BE74_RS02450 or BE74_RS10615 | -
HOPC8OR: 3-Hydroxy-OPC8-CoA:NAD+ Oxidoreductase | 3-Hydroxy-OPC8-CoA + NAD+ ⇌ 3-Oxo-OPC8-CoA + H+ + NADH | cytosol | - | BE74_RS10615 or BE74_RS02450 | -

Genes: BE74_RS10615, BE74_RS02450